A KEGG organism pathway
Organism: Pseudomonas sp. MT-1 (Prokaryotes > Bacteria > other Gammaproteobacteria > Pseudomonas)
Genes are placed on KEGG's reference pathway by orthology. The organism may not use every step.

[Genes]
MT1_2496: hypothetical protein [K10979]
MT1_2465: ATP-dependent DNA ligase [K01971; EC 6.5.1.1]

The pathway described above: Non-homologous end-joining - Pseudomonas sp. MT-1
KEGG pathway psmt03450
Class: Genetic Information Processing > Replication and repair
